gapfilled_cpd03422_c0 (C-CoMP-STC/GEM-mit1002): Vitamin B6 metabolism
Organism: an organism or community that the file does not name
8 reactions and 8 genes.
The model file names no subsystems; reactions are grouped by the subsystem or pathway that their identifiers have in BiGG, VMH, KEGG or MetaCyc, so a group may be only a fragment of its pathway.

reaction | equation | compartment | EC | gene rule | PMID
rxn04070_c0: pyridoxine 5'-phosphate synthase | 1-deoxy-D-xylulose5-phosphate + 3-Amino-2-oxopropyl phosphate => 2 H2O + Phosphate + H+ + Pyridoxine phosphate | cytosol | 2.6.99.2 | 771 | -
rxn00209_c0: Pyridoxine 5-phosphate:oxygen oxidoreductase (deaminating) | O2 + Pyridoxine phosphate => Pyridoxal phosphate + H2O2 | cytosol | 1.4.3.5 | 1672 or 2621 | -
rxn01331_c0: D-erythrose 4-phosphate:NAD+ oxidoreductase | H2O + NAD + D-Erythrose4-phosphate => NADH + 2 H+ + 4-Phosphoerythronate | cytosol | 1.2.1.72 | 840 | -
rxn02939_c0: 4-phospho-D-erythronate:NAD+ 2-oxidoreductase | NAD + 4-Phosphoerythronate <=> NADH + H+ + 2-Oxo-3-hydroxy-4-phosphobutanoate | cytosol | 1.1.1.290 | 2447 | -
rxn03445_c0: O-Phospho-4-hydroxy-L-threonine:2-oxoglutarate aminotransferase | 2-Oxoglutarate + 4-(Phosphonooxy)-threonine <=> L-Glutamate + 2-Oxo-3-hydroxy-4-phosphobutanoate | cytosol | 2.6.1.52 | 2107 | -
rxn00208_c0: Pyridoxamine-5'-phosphate:oxygen oxidoreductase (deaminating) | H2O + O2 + Pyridoxamine phosphate => NH3 + Pyridoxal phosphate + H2O2 | cytosol | 1.4.3.5 | 1672 or 2621 | -
rxn03951_c0: NAD-dependent threonine 4-phosphate dehydrogenase | NAD + 4-(Phosphonooxy)-threonine <=> NADH + H+ + 2-Amino-3-oxo-4-phosphonooxybutyrate | cytosol | 1.1.1.262 | 762 | -
rxn03446_c0: O-Phospho-4-hydroxy-L-threonine phospho-lyase (adding water) | H2O + 4-(Phosphonooxy)-threonine => Phosphate + 4-Hydroxy-L-threonine | cytosol | 4.2.3.1 | 2980 | -